Lactobacillus plantarum strain BDGP2 (Tjmoutinho/Lactobacillus): Aminobenzoate degradation
Organism: Lactiplantibacillus plantarum
3 reactions and 2 genes.
The model file names no subsystems; reactions are grouped by the subsystem or pathway that their identifiers have in BiGG, VMH, KEGG or MetaCyc, so a group may be only a fragment of its pathway.

1. Acylamide aminohydrolase, EC 3.5.1.4
   H2O + Benzamide → NH3 + Benzoate  (cytosol)
   Genes: 1590_._549_._peg_._3084

2. rxn03721, EC 3.1.8.1
   H2O + DNTP ⇌ H+ + PNP + DETP  (cytosol)
   Genes: 1590_._549_._peg_._3336

3. rxn03837, EC 3.1.8.1
   H2O + Paraoxon ⇌ H+ + PNP + Diethylphosphoric acid  (cytosol)
   Genes: 1590_._549_._peg_._3336

Genes: 1590_._549_._peg_._3084, 1590_._549_._peg_._3336